Path2Models BMID000000142309: Histidine metabolism
Organism: Helicobacter cinaedi ATCC BAA-847
10 reactions and 9 genes.
The model assigns no subsystems; reactions are grouped by the KEGG pathway of their KEGG reaction, so a group may be only a fragment of its pathway. Arrows are two-way because the pipeline did not curate directions.

reaction | equation | compartment | EC | gene rule | PMID
1-(5-phospho-D-ribosyl)-ATP:diphosphate phospho-alpha-D-ribosyl-transferase | ATP + 5-phosphoribosyl diphosphate <=> diphosphate(3-) + 1-(5-phospho-D-ribosyl)-ATP | intracellular | 2.4.2.17 | HCBAA847_1265 | -
Phosphoribosyl-ATP pyrophosphohydrolase | H(+) + diphosphate(3-) + 1-(5-phosphoribosyl)-5'-AMP <=> 1-(5-phospho-D-ribosyl)-ATP + H2O | intracellular | 3.6.1.31 | HCBAA847_1355 | -
5-Amino-2-oxopentanoate:2-oxoglutarate aminotransferase | 3-(imidazol-4-yl)-2-oxopropyl phosphate(2-) + L-glutamate <=> L-histidinol phosphate(1-) + 2-oxoglutarate | intracellular | 2.6.1.9 | HCBAA847_0327 | -
L-Histidinol-phosphate phosphohydrolase | L-histidinol(1+) + phosphate <=> L-histidinol phosphate(1-) + H2O | intracellular | 3.1.3.15 | HCBAA847_1108 | -
D-erythro-1-(Imidazol-4-yl)glycerol 3-phosphate hydro-lyase | 3-(imidazol-4-yl)-2-oxopropyl phosphate(2-) + H2O <=> D-erythro-1-(imidazol-4-yl)glycerol 3-phosphate(2-) | intracellular | 4.2.1.19 | HCBAA847_2209 | -
R04558 | H(+) + D-erythro-1-(imidazol-4-yl)glycerol 3-phosphate(2-) + 5-amino-1-(5-phospho-D-ribosyl)imidazole-4-carboxamide(2-) + L-glutamate <=> 5-[(5-phospho-1-deoxy-D-ribulos-1-ylimino)methylamino]-1-(5-phospho-D-ribosyl)imidazole-4-carboxamide + L-glutamine zwitterion | intracellular | 2.4.2.-, 4.1.3.- | HCBAA847_2333 or HCBAA847_1711 | -
N-(5'-Phospho-D-ribosylformimino)-5-amino-1- (5''-phospho-D-ribosyl)-4-imidazolecarboxamide ketol-isomerase | 1-(5-phospho-D-ribosyl)-5-[(5-phospho-D-ribosylamino)methylideneamino]imidazole-4-carboxamide(4-) <=> 5-[(5-phospho-1-deoxy-D-ribulos-1-ylimino)methylamino]-1-(5-phospho-D-ribosyl)imidazole-4-carboxamide | intracellular | 5.3.1.16 | HCBAA847_0364 | -
1-(5-phospho-D-ribosyl)-AMP 1,6-hydrolase | 1-(5-phospho-D-ribosyl)-5-[(5-phospho-D-ribosylamino)methylideneamino]imidazole-4-carboxamide(4-) <=> 1-(5-phosphoribosyl)-5'-AMP + H2O | intracellular | 3.5.4.19 | HCBAA847_1355 | -
L-histidinal:NAD+ oxidoreductase | H2O + L-histidinal + NAD(+) <=> 2 H(+) + NADH(2-) + L-histidine zwitterion | intracellular | 1.1.1.23 | HCBAA847_1100 | -
L-Histidinol:NAD+ oxidoreductase | H(+) + NADH(2-) + L-histidinal <=> L-histidinol(1+) + NAD(+) | intracellular | 1.1.1.23 | HCBAA847_1100 | -

Genes: HCBAA847_1265, HCBAA847_1100, HCBAA847_1108, HCBAA847_0327, HCBAA847_2209, HCBAA847_0364, HCBAA847_1355, HCBAA847_2333, HCBAA847_1711